One subsystem of R_reduced_model_CF_ZeLa_P4_Bio145 (LewisLabUCSD/iCHO3K), a genome-scale metabolic model of an organism or community that the file does not name: 251 reactions and 46 genes (part 1 of 2).

- 11-deoxycortisol [cytosol] <-> 11-deoxycortisol [endoplasmic reticulum]. 11-deoxycortisol intracellular transport, no gene assigned.
- 11-deoxycorticosterone [cytosol] <-> 11-deoxycorticosterone [endoplasmic reticulum]. 11-deoxycorticosterone intracellular transport, no gene assigned.
- 5alpha-dihydrotestosterone glucuronide [cytosol] <-> 5alpha-dihydrotestosterone glucuronide [endoplasmic reticulum]. glucuronidated compound transport, no gene assigned.
- 17beta-hydroxy-5alpha-androstan-3-one [endoplasmic reticulum] <-> 17beta-hydroxy-5alpha-androstan-3-one [cytosol]. 5 alpha dihydrotesterone intracellular transport, no gene assigned.
- 6 beta hydroxy testosterone [cytosol] <-> 6 beta hydroxy testosterone [endoplasmic reticulum]. hydroxylated testosterone transport, no gene assigned.
- cholesta-5,7-dien-3beta-ol [endoplasmic reticulum] <-> cholesta-5,7-dien-3beta-ol [cytosol]. cholesterol precursor intracellular transport, no gene assigned.
- acetyl-coa [cytosol] <-> acetyl-coa [endoplasmic reticulum]. acetyl-coa transport, encoded by Slc33a1.
- n-acetyl-d-glucosamine [lysosome] <-> n-acetyl-d-glucosamine [endoplasmic reticulum]. Postulated transport reaction, no gene assigned.
- n-acetyl-d-glucosamine [cytosol] <-> n-acetyl-d-glucosamine [endoplasmic reticulum]. Postulated transport reaction, no gene assigned.
- s-adenosyl-l-homocysteine [cytosol] <-> s-adenosyl-l-homocysteine [endoplasmic reticulum]. S-Adenosyl-L-homocysteine intracellular diffusion, no gene assigned.
- s-adenosyl-l-methionine [cytosol] <-> s-adenosyl-l-methionine [endoplasmic reticulum]. S-Adenosyl-L-methionine intracellular diffusion, no gene assigned.
- androsterone glucuronide [cytosol] <-> androsterone glucuronide [endoplasmic reticulum]. glucuronidated compound transport (ER), no gene assigned.
- androsterone [endoplasmic reticulum] <-> androsterone [cytosol]. androsterone intracellular transport, no gene assigned.
- arachidyl coenzyme a [cytosol] <-> arachidyl coenzyme a [endoplasmic reticulum]. fatty acyl-CoA transport via diffusion, encoded by Slc27a1 or Slc27a4 or Cd36.
- CoA + eicosanoylcarnitine <-> arachidyl coenzyme a + l-carnitine in the endoplasmic reticulum. Carnitine O-Acetyltransferase, encoded by Crat.
- l-carnitine [cytosol] + o-octadecanoyl-r-carnitine [endoplasmic reticulum] <-> l-carnitine [endoplasmic reticulum] + stearoylcarnitine [cytosol]. HMR 2817, encoded by LOC100755796.
- CoA + o-octadecanoyl-r-carnitine <-> l-carnitine + stearoyl-coa (n-c18:0coa) in the endoplasmic reticulum. Carnitine O-Acetyltransferase, encoded by Crat.
- l-carnitine [cytosol] + l-oleoylcarnitine [endoplasmic reticulum] <-> l-carnitine [endoplasmic reticulum] + octadecenoyl carnitine [cytosol]. HMR 2821, encoded by LOC100755796.
- l-carnitine [cytosol] + Vaccenyl carnitine [endoplasmic reticulum] <-> l-carnitine [endoplasmic reticulum] + Vaccenyl carnitine [cytosol]. HMR_2823, encoded by LOC100755796.
- CoA + Vaccenyl carnitine <-> cis-vaccenoyl CoA + l-carnitine in the endoplasmic reticulum. Carnitine O-Acetyltransferase, encoded by Crat.
- CoA + l-oleoylcarnitine <-> l-carnitine + octadecenoyl-coa (n-c18:1coa) in the endoplasmic reticulum. Carnitine O-Acetyltransferase, encoded by Crat.
- l-carnitine [cytosol] + eicosanoylcarnitine [endoplasmic reticulum] <-> l-carnitine [endoplasmic reticulum] + arachidyl carnitine [cytosol]. HMR_2837, encoded by LOC100755796.
- l-carnitine [cytosol] + eicosenoylcarnitine(9) [endoplasmic reticulum] <-> l-carnitine [endoplasmic reticulum] + eicosenoylcarnitine(9) [cytosol]. HMR_2839, encoded by LOC100755796.
- 11-cis-eicosenoyl-coa + l-carnitine <-> CoA + eicosenoylcarnitine(9) in the endoplasmic reticulum. Carnitine O-Acetyltransferase, encoded by Crat.
- l-carnitine [cytosol] + docosanoylcarnitine [endoplasmic reticulum] <-> l-carnitine [endoplasmic reticulum] + docosanoylcarnitine [cytosol]. HMR 2851, encoded by LOC100755796.
- CoA + docosanoylcarnitine <-> docosanoyl coenzyme a + l-carnitine in the endoplasmic reticulum. Carnitine O-Acetyltransferase, encoded by Crat.
- l-carnitine [cytosol] + docosenoylcarnitine [endoplasmic reticulum] <-> l-carnitine [endoplasmic reticulum] + docosenoylcarnitine [cytosol]. HMR_2853, encoded by LOC100755796.
- Docosenoyl-CoA + l-carnitine <-> CoA + docosenoylcarnitine in the endoplasmic reticulum. Carnitine O-Acetyltransferase, encoded by Crat.
- l-carnitine [cytosol] + octadecatrienoylcarnitine [endoplasmic reticulum] <-> l-carnitine [endoplasmic reticulum] + octadecatrienoylcarnitine [cytosol]. HMR 2857, encoded by LOC100755796.
- CoA + octadecatrienoylcarnitine <-> l-carnitine + (9Z,12Z,15Z-Octadecatrienoyl) coenzyme A in the endoplasmic reticulum. Carnitine O-Acetyltransferase, encoded by Crat.
- l-carnitine [endoplasmic reticulum] + stearidonyl carnitine [cytosol] <-> l-carnitine [cytosol] + 6z,9z,12z,15z-octadecatetraenoylcarnitine [endoplasmic reticulum]. HMR 2861, encoded by LOC100755796.
- l-carnitine [endoplasmic reticulum] + eicosatetranoyl carnitine [cytosol] <-> l-carnitine [cytosol] + 8z,11z,14z,17z-eicosatetraenoylcarnitine [endoplasmic reticulum]. HMR_2863, encoded by LOC100755796.
- l-carnitine [endoplasmic reticulum] + O-timnodonyl-L-carnitine [cytosol] <-> l-carnitine [cytosol] + O-timnodonyl-L-carnitine [endoplasmic reticulum]. HMR 2865, encoded by LOC100755796.
- l-carnitine [endoplasmic reticulum] + clupanodonyl carnitine [cytosol] <-> l-carnitine [cytosol] + clupanodonyl carnitine [endoplasmic reticulum]. HMR_2867, encoded by LOC100755796.
- clupanodonyl coa + l-carnitine <-> CoA + clupanodonyl carnitine in the endoplasmic reticulum. Carnitine O-Acetyltransferase, encoded by Crat.
- l-carnitine [cytosol] + docosahexaenoylcarnitine [endoplasmic reticulum] <-> l-carnitine [endoplasmic reticulum] + cervonyl carnitine [cytosol]. HMR_2869, encoded by LOC100755796.
- stearidonyl coenzyme a + l-carnitine <-> CoA + 6z,9z,12z,15z-octadecatetraenoylcarnitine in the endoplasmic reticulum. Carnitine O-Acetyltransferase, encoded by Crat.
- eicosatetranoyl coenzyme a + l-carnitine <-> CoA + 8z,11z,14z,17z-eicosatetraenoylcarnitine in the endoplasmic reticulum. Carnitine O-Acetyltransferase, encoded by Crat.
- timnodonyl coenzyme a + l-carnitine <-> CoA + O-timnodonyl-L-carnitine in the endoplasmic reticulum. Carnitine O-Acetyltransferase, encoded by Crat.
- cervonyl coenzyme a + l-carnitine <-> CoA + docosahexaenoylcarnitine in the endoplasmic reticulum. Carnitine O-Acetyltransferase, encoded by Crat.
- l-carnitine [endoplasmic reticulum] + 10z,13z,16z,19z-docosatetraenoylcarnitine [cytosol] <-> l-carnitine [cytosol] + 10z,13z,16z,19z-docosatetraenoylcarnitine [endoplasmic reticulum]. HMR_2875, encoded by LOC100755796.
- 10z,13z,16z,19z-docosatetraenoyl coenzyme a + l-carnitine <-> CoA + 10z,13z,16z,19z-docosatetraenoylcarnitine in the endoplasmic reticulum. Carnitine O-Acetyltransferase, encoded by Crat.
- l-carnitine [endoplasmic reticulum] + 12z,15z,18z,21z-tetracosatetraenoylcarnitine [cytosol] <-> l-carnitine [cytosol] + 12z,15z,18z,21z-tetracosatetraenoylcarnitine [endoplasmic reticulum]. HMR_2878, encoded by LOC100755796.
- all-cis-12,15,18,21-tetracosatetraenoyl-coa + l-carnitine <-> CoA + 12z,15z,18z,21z-tetracosatetraenoylcarnitine in the endoplasmic reticulum. Carnitine O-Acetyltransferase, encoded by Crat.
- l-carnitine [cytosol] + gamma-linolenoylcarnitine [endoplasmic reticulum] <-> l-carnitine [endoplasmic reticulum] + gamma-linolenyl carnitine [cytosol]. HMR 2884, encoded by LOC100755796.
- CoA + gamma-linolenoylcarnitine <-> l-carnitine + gamma-linolenoyl-coa in the endoplasmic reticulum. Carnitine O-Acetyltransferase, encoded by Crat.
- l-carnitine [cytosol] + O-dihomo-gamma-linolenyl-L-carnitine [endoplasmic reticulum] <-> l-carnitine [endoplasmic reticulum] + O-dihomo-gamma-linolenyl-L-carnitine [cytosol]. HMR 2888, encoded by LOC100755796.
- CoA + O-dihomo-gamma-linolenyl-L-carnitine <-> dihomo-gamma-linolenyl coenzyme a + l-carnitine in the endoplasmic reticulum. Carnitine O-Acetyltransferase, encoded by Crat.
- l-carnitine [cytosol] + Docosa-4,7,10,13,16-pentaenoyl carnitine [endoplasmic reticulum] <-> l-carnitine [endoplasmic reticulum] + Docosa-4,7,10,13,16-pentaenoyl carnitine [cytosol]. HMR_2896, encoded by LOC100755796.
- adrenyl coenzyme a + l-carnitine <-> CoA + Docosa-4,7,10,13,16-pentaenoyl carnitine in the endoplasmic reticulum. Carnitine O-Acetyltransferase, encoded by Crat.
- docosa-4,7,10,13,16-pentaenoyl coenzyme a + l-carnitine <-> CoA + Docosa-4,7,10,13,16-pentaenoyl carnitine in the endoplasmic reticulum. Carnitine O-Acetyltransferase, encoded by Crat.
- l-carnitine [cytosol] + 11z,14z-eicosadienoylcarnitine [endoplasmic reticulum] <-> l-carnitine [endoplasmic reticulum] + 11z,14z-eicosadienoylcarnitine [cytosol]. HMR_2900, encoded by LOC100755796.
- (11z,14z)-icosadienoyl coenzyme a + l-carnitine <-> CoA + 11z,14z-eicosadienoylcarnitine in the endoplasmic reticulum. Carnitine O-Acetyltransferase, encoded by Crat.
- l-carnitine [endoplasmic reticulum] + 10z,13z,16z-docosatrienoylcarnitine [cytosol] <-> l-carnitine [cytosol] + 10z,13z,16z-docosatrienoylcarnitine [endoplasmic reticulum]. HMR_2904, encoded by LOC100755796.
- 10z,13z,16z-docosatrienoyl coenzyme a + l-carnitine <-> CoA + 10z,13z,16z-docosatrienoylcarnitine in the endoplasmic reticulum. Carnitine O-Acetyltransferase, encoded by Crat.
- l-carnitine [cytosol] + Tetracosanoyl-carnitine [endoplasmic reticulum] <-> l-carnitine [endoplasmic reticulum] + Tetracosanoyl-carnitine [cytosol]. HMR_2910, encoded by LOC100755796.
- CoA + Tetracosanoyl-carnitine <-> Lignoceroyl coenzyme A + l-carnitine in the endoplasmic reticulum. Carnitine O-Acetyltransferase, encoded by Crat.
- l-carnitine [endoplasmic reticulum] + nervonyl carnitine; cis-15-tetracosenoyl carnitin 24:1 cis, [cytosol] <-> l-carnitine [cytosol] + 15z-tetracosenoylcarnitine [endoplasmic reticulum]. HMR_2913, encoded by LOC100755796.
- l-carnitine [cytosol] + hexacosanoylcarnitine [endoplasmic reticulum] <-> l-carnitine [endoplasmic reticulum] + hexacosanoyl carnitine [cytosol]. HMR_2916, encoded by LOC100755796.
- nervonyl coenzyme a + l-carnitine <-> CoA + 15z-tetracosenoylcarnitine in the endoplasmic reticulum. Carnitine O-Acetyltransferase, encoded by Crat.
- CoA + hexacosanoylcarnitine <-> hexacosanoyl coa n c260coa c47h82n7o17p3s + l-carnitine in the endoplasmic reticulum. Carnitine O-Acetyltransferase, encoded by Crat.
- l-carnitine [endoplasmic reticulum] + tetracosapentaenoyl carnitine 3 [cytosol] <-> l-carnitine [cytosol] + 9z,12z,15z,18z,21z-tetracosapentaenoylcarnitine [endoplasmic reticulum]. HMR_2922, encoded by LOC100755796.
- l-carnitine [endoplasmic reticulum] + tetracosatetraenoyl carnitine [cytosol] <-> l-carnitine [cytosol] + 9z,12z,15z,18z-tetracosatetraenoylcarnitine [endoplasmic reticulum]. HMR_2925, encoded by LOC100755796.
- l-carnitine [endoplasmic reticulum] + tetracosapentaenoyl carnitine 6 [cytosol] <-> l-carnitine [cytosol] + 6z,9z,12z,15z,18z-tetracosapentaenoylcarnitine [endoplasmic reticulum]. HMR_2928, encoded by LOC100755796.
- l-carnitine + tetracosahexaenoyl coenzyme a <-> CoA + 6z,9z,12z,15z,18z,21z-tetracosahexaenoylcarnitine in the cytosol. Carnitine O-Palmitoyltransferase, encoded by Cpt1a or Cpt1c or Cpt1b.
- l-carnitine [endoplasmic reticulum] + 6z,9z,12z,15z,18z,21z-tetracosahexaenoylcarnitine [cytosol] <-> l-carnitine [cytosol] + 6z,9z,12z,15z,18z,21z-tetracosahexaenoylcarnitine [endoplasmic reticulum]. HMR_2931, encoded by LOC100755796.
- tetracosahexaenoyl coenzyme a + l-carnitine <-> CoA + 6z,9z,12z,15z,18z,21z-tetracosahexaenoylcarnitine in the endoplasmic reticulum. Carnitine O-Acetyltransferase, encoded by Crat.
- l-carnitine [cytosol] <-> l-carnitine [endoplasmic reticulum]. Active transport, no gene assigned.
- tetracosapentaenoyl coenzyme a, n-3 + l-carnitine <-> CoA + 9z,12z,15z,18z,21z-tetracosapentaenoylcarnitine in the endoplasmic reticulum. Carnitine O-Acetyltransferase, encoded by Crat.
- tetracosatetraenoyl coenzyme a + l-carnitine <-> CoA + 9z,12z,15z,18z-tetracosatetraenoylcarnitine in the endoplasmic reticulum. Carnitine O-Acetyltransferase, encoded by Crat.
- tetracosapentaenoyl coenzyme a, n-6 + l-carnitine <-> CoA + 6z,9z,12z,15z,18z-tetracosapentaenoylcarnitine in the endoplasmic reticulum. Carnitine O-Acetyltransferase, encoded by Crat.
- l-carnitine [cytosol] + o acetylcarnitine c9h17no4 [endoplasmic reticulum] <-> o acetylcarnitine c9h17no4 [cytosol] + l-carnitine [endoplasmic reticulum]. carnitine/acyl carnitine translocase, ER, encoded by Slc25a20.
- l-carnitine [cytosol] + Hexadecenoyl carnitine [endoplasmic reticulum] <-> Hexadecenoyl carnitine [cytosol] + l-carnitine [endoplasmic reticulum]. Facilitated diffusion, no gene assigned.
- l-carnitine [cytosol] + linoleyl carnitine [endoplasmic reticulum] <-> l-carnitine [endoplasmic reticulum] + linoleyl carnitine [cytosol]. carnitine/acyl carnitine translocase, ER, no gene assigned.
- l-carnitine [cytosol] + Malonylcarnitine [endoplasmic reticulum] <-> l-carnitine [endoplasmic reticulum] + Malonylcarnitine [cytosol]. carnitine/acyl carnitine translocase, ER, no gene assigned.
- arachidonic acid [cytosol] + l-carnitine [endoplasmic reticulum] <-> arachidonic acid [endoplasmic reticulum] + l-carnitine [cytosol]. Utilized transport, no gene assigned.
- arachidonic acid [cytosol] <-> arachidonic acid [endoplasmic reticulum]. intracellular transport, no gene assigned.
- hexadecanoate (n-c16:0) [cytosol] + l-carnitine [endoplasmic reticulum] <-> l-carnitine [cytosol] + hexadecanoate (n-c16:0) [endoplasmic reticulum]. Utilized transport, no gene assigned.
- octadecenoate (n-c18:1) [cytosol] + l-carnitine [endoplasmic reticulum] <-> l-carnitine [cytosol] + octadecenoate (n-c18:1) [endoplasmic reticulum]. Utilized transport, no gene assigned.
- l-carnitine [endoplasmic reticulum] + stearidonic acid c18:4, n-3 [cytosol] <-> stearidonic acid c18:4, n-3 [endoplasmic reticulum] + l-carnitine [cytosol]. Utilized transport, no gene assigned.
- l-carnitine [endoplasmic reticulum] + Linoleic Acid [cytosol] <-> l-carnitine [cytosol] + Linoleic Acid [endoplasmic reticulum]. Utilized transport, no gene assigned.
- l-carnitine [cytosol] + gamma-linolenic acid [endoplasmic reticulum] -> l-carnitine [endoplasmic reticulum] + gamma-linolenic acid [cytosol]. Utilized transport, no gene assigned.
- hexadecenoate (n-c16:1) [cytosol] + l-carnitine [endoplasmic reticulum] <-> l-carnitine [cytosol] + hexadecenoate (n-c16:1) [endoplasmic reticulum]. Utilized transport, no gene assigned.
- l-carnitine [cytosol] + alpha-linolenic acid, c18:3, n-3 [endoplasmic reticulum] -> l-carnitine [endoplasmic reticulum] + alpha-linolenic acid, c18:3, n-3 [cytosol]. Utilized transport, no gene assigned.
- dihomo-gamma-linolenic acid (n-6) [endoplasmic reticulum] + l-carnitine [cytosol] -> dihomo-gamma-linolenic acid (n-6) [cytosol] + l-carnitine [endoplasmic reticulum]. Utilized transport, no gene assigned.
- hexadecanoate (n-c16:0) [endoplasmic reticulum] <-> hexadecanoate (n-c16:0) [cytosol]. palmitate ER export, no gene assigned.
- hexacosanoyl coa n c260coa c47h82n7o17p3s [endoplasmic reticulum] <-> hexacosanoyl coa n c260coa c47h82n7o17p3s [cytosol]. fatty acyl-CoA transport via diffusion, no gene assigned.
- Lignoceroyl coenzyme A [endoplasmic reticulum] <-> Lignoceroyl coenzyme A [cytosol]. fatty acyl-CoA transport via diffusion, no gene assigned.
- dihomo-gamma-linolenyl coenzyme a [cytosol] <-> dihomo-gamma-linolenyl coenzyme a [endoplasmic reticulum]. Utilized transport, no gene assigned.
- gamma-linolenoyl-coa [cytosol] <-> gamma-linolenoyl-coa [endoplasmic reticulum]. Utilized transport, no gene assigned.
- c20:4-coa [cytosol] <-> c20:4-coa [endoplasmic reticulum]. fatty acyl-CoA transport via diffusion, encoded by Slc27a1 or Slc27a4 or Cd36.
- protein-linked asparagine residue (n-glycosylation site) [endoplasmic reticulum] <-> protein-linked asparagine residue (n-glycosylation site) [lysosome]. Asn-X-Ser/Thr transport (from ER to lysosome), no gene assigned.
- atp c10h12n5o13p3 [cytosol] + adp c10h12n5o10p2 [endoplasmic reticulum] <-> adp c10h12n5o10p2 [cytosol] + atp c10h12n5o13p3 [endoplasmic reticulum]. ADP/ATP transporter, endoplasmic reticulum (EC 2.7.4.6), no gene assigned.
- atp c10h12n5o13p3 [cytosol] + amp c10h12n5o7p [endoplasmic reticulum] <-> amp c10h12n5o7p [cytosol] + atp c10h12n5o13p3 [endoplasmic reticulum]. AMP/ATP transporter, endoplasmic reticulum, no gene assigned.
- bilirubin beta-diglucuronide [cytosol] <-> bilirubin beta-diglucuronide [endoplasmic reticulum]. glucuronidated compound transport, no gene assigned.
- bilirubin monoglucuronide [cytosol] <-> bilirubin monoglucuronide [endoplasmic reticulum]. glucuronidated compound transport, no gene assigned.
- bilirubin monoglucuronide [endoplasmic reticulum] <-> bilirubin monoglucuronide [extracellular space]. SameRxns132, no gene assigned.
- bilirubin cytosol [cytosol] <-> bilirubin cytosol [endoplasmic reticulum]. lipid, flip-flop intracellular transport, no gene assigned.
- bilirubin cytosol [cytosol] + sodium [cytosol] <-> bilirubin cytosol [endoplasmic reticulum] + sodium [endoplasmic reticulum]. Resistance-Nodulation-Cell Division (RND) TCDB:2.A.65.1.1, encoded by Cp.
- diphosphate [cytosol] + phosphate [cytosol] + carbamoyl phosphate [cytosol] <-> carbamoyl phosphate [endoplasmic reticulum] + phosphate [endoplasmic reticulum] + diphosphate [endoplasmic reticulum]. carbamoyl phosphate transport, endoplasmic reticulum, no gene assigned.
- n-acylsphingosine [cytosol] <-> n-acylsphingosine [endoplasmic reticulum]. ceramide transport protein, encoded by Cert1.
- d-glucosyl-n-acylsphingosine [cytosol] <-> d-glucosyl-n-acylsphingosine [endoplasmic reticulum]. ceramide transport protein, encoded by Cert1.
- choline c5h14no [endoplasmic reticulum] <-> choline c5h14no [cytosol]. choline intracellular transport, no gene assigned.
- chsterol c [endoplasmic reticulum] <-> chsterol c [cytosol]. transport of cholesterol into the cytosol, encoded by Stard3.
- co2 [cytosol] <-> co2 [endoplasmic reticulum]. CO2 endoplasmic reticular transport via diffusion, no gene assigned.
- CoA [cytosol] <-> CoA [endoplasmic reticulum]. COA transporter, endoplasmic reticulum, no gene assigned.
- cortisole [cytosol] <-> crtsl c [endoplasmic reticulum]. cortisol intracellular transport, no gene assigned.
- cervonyl coenzyme a [endoplasmic reticulum] <-> cervonyl coenzyme a [cytosol]. fatty acyl-CoA transport via diffusion, no gene assigned.
- Diacylglycerol [endoplasmic reticulum] -> Diacylglycerol [cytosol]. diacylglycerol ER export, no gene assigned.
- docosa-4,7,10,13,16-pentaenoyl coenzyme a [cytosol] <-> docosa-4,7,10,13,16-pentaenoyl coenzyme a [endoplasmic reticulum]. fatty acyl-CoA transport via diffusion, no gene assigned.
- deoxycholate [endoplasmic reticulum] <-> deoxycholate [extracellular space]. DDRxns061, no gene assigned.
- 7alpha-hydroxycholesterol [cytosol] <-> 7 alpha-hydroxycholesterol [endoplasmic reticulum]. DDRxns064, no gene assigned.
- lithocholate [endoplasmic reticulum] <-> lithocholate [extracellular space]. DDRxns065, no gene assigned.
- dehydroepiandrosterone [endoplasmic reticulum] <-> dehydroepiandrosterone [cytosol]. Dehydroepiandrosterone transport, no gene assigned.
- Docosenoyl-CoA [cytosol] <-> Docosenoyl-CoA [endoplasmic reticulum]. fatty acyl-CoA transport via diffusion, no gene assigned.
- hydroxylated ebastine [endoplasmic reticulum] <-> hydroxylated ebastine [cytosol]. xenobiotic transport, encoded by Abcb1.
- ebastine c [endoplasmic reticulum] <-> ebastine c [cytosol]. xenobiotic transport, encoded by Abcb1.
- (5z,9e,14z)-(8xi,11r,12s)-11,12-epoxy-8-hydroxyicosa-5,9,14-trienoate [endoplasmic reticulum] <-> (5z,9e,14z)-(8xi,11r,12s)-11,12-epoxy-8-hydroxyicosa-5,9,14-trienoate [extracellular space]. EDRxns035, encoded by Slc27a1.
- 17beta-estradiol 3-glucosiduronic acid [cytosol] <-> 17beta-estradiol 3-glucosiduronic acid [endoplasmic reticulum]. glucuronidated compound transport, no gene assigned.
- estradiol c [endoplasmic reticulum] <-> estradiol c [cytosol]. estradiol intracellular transport, no gene assigned.
- 16-glucuronide-estriol [cytosol] <-> 16-glucuronide-estriol [endoplasmic reticulum]. glucuronidated compound transport, no gene assigned.

Subsystem: TRANSPORT, ENDOPLASMIC RETICULAR